HB (cumbof/muODE): Reactions with no subsystem (part 1 of 3)
Organism: an organism or community that the file does not name
400 reactions and 67 genes.

reaction | equation | compartment | EC | gene rule | PMID
rxn05146_c0: ATP phosphohydrolase (polar-amino-acid-importing) | H2O [cytosol] + ATP [cytosol] + L-Glutamate [extracellular space] -> Phosphate [cytosol] + H+ [cytosol] + ADP [cytosol] + L-Glutamate [cytosol] | several | 3.6.3.21 | DS996843_1_9 or DS996846_1_104 or DS996846_1_83 or DS996851_1_53 | -
rxn05297_c0: GLUt2 | L-Glutamate [extracellular space] + H+ [extracellular space] <-> H+ [cytosol] + L-Glutamate [cytosol] | several | - | DS996839_1_67 | -
rxn05298_c0: Na+/glutamate symport | L-Glutamate [extracellular space] + Na+ [extracellular space] <-> L-Glutamate [cytosol] + Na+ [cytosol] | several | - | DS996839_1_67 | -
bio1: Bacterial Gram-positive biomass reaction | 36.5027 H2O + 0.00443444 Riboflavin + 41.3099 ATP + 0.00443444 NADP + 0.302882 L-Glutamate + 0.302882 L-Glutamine + 0.00443444 NAD + 0.00443444 FAD + 0.131708 L-Methionine + 0.00443444 S-Adenosyl-L-methionine + 0.00443444 CoA + 0.310489 L-Alanine + 0.172124 L-Aspartate + 0.475006 Glycine + 0.0434227 UTP + 0.065235 GTP + 0.172124 L-Asparagine + 0.0401912 CTP + 0.25153 L-Serine + 0.063239 L-Tryptophan + 0.204457 L-Phenylalanine + 0.128855 L-Tyrosine + 0.0660919 L-Cysteine + 0.00443444 Tetrahydrofolate + 0.00443444 10-Formyltetrahydrofolate + 0.403208 L-Leucine + 0.0142772 dATP + 0.0950963 L-Histidine + 0.357086 L-Valine + 0.186864 L-Proline + 0.216819 L-Threonine + 0.0277901 dGTP + 0.313818 L-Isoleucine + 0.0142772 TTP + 0.37563 L-Lysine + 0.00189232 Bactoprenyl diphosphate + 0.00443444 Heme + 0.00729445 Zn2+ + 0.00729445 Sulfate + 0.224427 L-Arginine + 0.00443444 Putrescine + 0.00729445 Co2+ + 0.00443444 Spermidine + 0.00729445 fe3 + 0.00729445 Ca2+ + 0.00729445 Cu2+ + 0.00729445 Fe2+ + 0.00729445 K+ + 0.00443444 GSH + 0.00443444 ACP + 0.00729445 Cl- + 0.00443444 Menaquinone 8 + 0.00189232 glycerol teichoic acid (n=45), linked, unsubstituted + 0.00189232 glycerol teichoic acid (n=45), linked, glucose substituted + 0.00189232 glycerol teichoic acid (n=45), linked, D-ala substituted + 0.00189232 Stearoyllipoteichoic acid (n=24), linked, unsubstituted + 0.00189232 Isoheptadecanoyllipoteichoic acid (n=24), linked, unsubstituted + 0.00189232 Anteisoheptadecanoyllipoteichoic acid (n=24), linked, unsubstituted + 0.0277901 dCTP + 0.00729445 Mg + 0.00729445 Mn2+ + 0.00443444 TPP + 0.00443444 5-Methyltetrahydrofolate + 0.00443444 Pyridoxal phosphate + 0.00443444 2-Demethylmenaquinone 8 + 0.00443444 Calomide + 0.00443444 Siroheme + 0.00868943 Phosphatidylglycerol dioctadecanoyl + 0.00868943 Stearoylcardiolipin (B. subtilis) + 0.00868943 Diisoheptadecanoylphosphatidylglycerol + 0.00868943 Isoheptadecanoylcardiolipin (B. subtilis) + 0.00868943 Dianteisoheptadecanoylphosphatidylglycerol + 0.00868943 Anteisoheptadecanoylcardiolipin (B. subtilis) + 0.00868943 phosphatidylethanolamine dioctadecanoyl + 0.00868943 Dianteisoheptadecanoylphosphatidylethanolamine + 0.00868943 Diisoheptadecanoylphosphatidylethanolamine + 0.00189232 tcam + 0.00189232 Peptidoglycan polymer (n subunits) + 0.00189232 Stearoyllipoteichoic acid (n=24), linked, glucose substituted + 0.00189232 Isoheptadecanoyllipoteichoic acid (n=24), linked, glucose substituted + 0.00189232 Anteisoheptadecanoyllipoteichoic acid (n=24), linked, glucose substituted + 0.00189232 Stearoyllipoteichoic acid (n=24), linked, N-acetyl-D-glucosamine + 0.00189232 Isoheptadecanoyllipoteichoic acid (n=24), linked, N-acetyl-D-glucosamine + 0.00189232 Anteisoheptadecanoyllipoteichoic acid (n=24), linked, N-acetyl-D-glucosamine + 0.00189232 Stearoyllipoteichoic acid (n=24), linked, D-alanine substituted + 0.00189232 Isoheptadecanoyllipoteichoic acid (n=24), linked, D-alanine substituted + 0.00189232 Anteisoheptadecanoyllipoteichoic acid (n=24), linked, D-alanine substituted -> 0.285899 PPi + 41.2497 Phosphate + 41.257 H+ + 41.257 ADP + 0.00756929 Peptidoglycan polymer (n-1 subunits) + 0.00443444 apo-ACP + 0.00443444 Dimethylbenzimidazole + 0.00443444 Cobinamide + Biomass | cytosol | - | - | -
rxn02897_c0: Nicotinate-nucleotide:dimethylbenzimidazole phospho-D-ribosyltransferase | Nicotinate ribonucleotide + Dimethylbenzimidazole <-> H+ + Niacin + alpha-Ribazole 5'-phosphate | cytosol | 2.4.2.21 | - | -
rxn03150_c0: alpha-ribazole 5-phosphate phosphatase | H2O + alpha-Ribazole 5'-phosphate -> Phosphate + alpha-Ribazole | cytosol | 3.1.3.73 | - | -
rxn03538_c0: Adenosylcobalamin 5'-phosphate synthase | alpha-Ribazole + Adenosylcobinamide-GDP <-> H+ + GMP + Calomide | cytosol | 2.7.8.26 | - | -
rxn00913_c0: Guanosine 5'-monophosphate phosphohydrolase | H2O + GMP -> Phosphate + Guanosine | cytosol | 3.1.3.5 | - | -
rxn05204_c0: Guanosine ion-coupled transport | H+ [extracellular space] + Guanosine [extracellular space] <-> H+ [cytosol] + Guanosine [cytosol] | several | - | DS996850_1_139 | -
rxn12427_c0: transport of guanosine [extraorganism-cytosol](secondary symport) | H+ [extracellular space] + Guanosine [periplasm] <-> H+ [cytosol] + Guanosine [cytosol] | several | - | DS996850_1_139 | -
rxn00914_c0: ATP:guanosine 5'-phosphotransferase | ATP + Guanosine -> H+ + ADP + GMP | cytosol | 2.7.1.73 | - | -
rxn01548_c0: guanosine:phosphate alpha-D-ribosyltransferase | Phosphate + Guanosine <-> Ribose 1-phosphate + Guanine | cytosol | 2.4.2.1 | - | -
rxn01225_c0: Guanine aminohydrolase | H2O + H+ + Guanine -> NH3 + XAN | cytosol | 3.5.4.3 | - | -
rxn05202_c0: Xanthine ion-coupled transport | H+ [extracellular space] + XAN [extracellular space] <-> H+ [cytosol] + XAN [cytosol] | several | 2.A.40.-.- | - | -
rxn12440_c0: transport of xanthine [extraorganism-cytosol](secondary symport) | H+ [extracellular space] + XAN [periplasm] <-> H+ [cytosol] + XAN [cytosol] | several | - | - | -
rxn01138_c0: Adenosine:phosphate alpha-D-ribosyltransferase | Phosphate + Adenosine <-> Adenine + Ribose 1-phosphate | cytosol | 2.4.2.1 | - | -
rxn00143_c0: S-Adenosyl-L-homocysteine homocysteinylribohydrolase | H2O + S-Adenosyl-homocysteine <-> Adenine + S-Ribosylhomocysteine | cytosol | 3.2.2.9 | - | -
rxn01021_c0: Methylthioadenosine methylthioribohydrolase | H2O + 5-Methylthioadenosine <-> Adenine + 5-Methylthio-D-ribose | cytosol | 3.2.2.9 | - | -
rxn05481_c0: 5-Methylthio-D-ribose transport in/out via proton symport | H+ [extracellular space] + 5-Methylthio-D-ribose [extracellular space] <-> H+ [cytosol] + 5-Methylthio-D-ribose [cytosol] | several | - | - | -
rxn01358_c0: inosine:phosphate alpha-D-ribosyltransferase | Phosphate + Inosine <-> Ribose 1-phosphate + HYXN | cytosol | 2.4.2.1 | - | -
rxn01985_c0: Deoxyinosine:orthophosphate ribosyltransferase | Phosphate + Deoxyinosine <-> HYXN + deoxyribose-1-phosphate | cytosol | 2.4.2.1 | - | -
rxn05029_c0: ATP:cobinamide Cobeta-adenosyltransferase | ATP + Cobinamide <-> Triphosphate + Adenosyl cobinamide | cytosol | 2.5.1.17 | - | -
rxn03536_c0: Adenosyl cobinamide kinase | ATP + Adenosyl cobinamide -> H+ + ADP + Adenosyl cobinamide phosphate | cytosol | 2.7.1.156 | - | -
rxn03537_c0: Adenosyl cobinamide phosphate guanyltransferase | GTP + Adenosyl cobinamide phosphate <-> PPi + Adenosylcobinamide-GDP | cytosol | 2.7.7.62 | - | -
rxn06023_c0: CoA:apo-[acyl-carrier-protein] pantetheinephosphotransferase | CoA + apo-ACP <-> H+ + ACP + Adenosine 3-5-bisphosphate | cytosol | 2.7.8.7 | - | -
rxn00137_c0: Adenosine 3',5'-bisphosphate 3'-phosphohydrolase | H2O + Adenosine 3-5-bisphosphate -> Phosphate + AMP | cytosol | 3.1.3.7 | - | -
rxn10199_c0: Peptidoglycan subunit synthesis | Undecaprenyl-diphospho-N-acetylmuramoyl--N-acetylglucosamine-L-ala-D-glu-meso-2-6-diaminopimeloyl-D-ala-D-ala + Peptidoglycan polymer (n-1 subunits) <-> Bactoprenyl diphosphate + Peptidoglycan polymer (n subunits) | cytosol | - | - | -
rxn00646_c0: L-Glutamate:L-cysteine gamma-ligase (ADP-forming) | ATP + L-Glutamate + L-Cysteine -> Phosphate + H+ + ADP + gamma-Glutamylcysteine | cytosol | 6.3.2.2 | - | -
rxn00351_c0: gamma-L-Glutamyl-L-cysteine:glycine ligase (ADP-forming) | ATP + Glycine + gamma-Glutamylcysteine -> Phosphate + H+ + ADP + GSH | cytosol | 6.3.2.3 | - | -
rxn02320_c0: 5-Amino-2-oxopentanoate:2-oxoglutarate aminotransferase | 2-Oxoglutarate + L-histidinol-phosphate <-> L-Glutamate + imidazole acetol-phosphate | cytosol | 2.6.1.9 | - | -
rxn05147_c0: D-Glucose-ABC transport | H2O [cytosol] + ATP [cytosol] + D-Glucose [extracellular space] -> Phosphate [cytosol] + H+ [cytosol] + ADP [cytosol] + D-Glucose [cytosol] | several | 7.5.2.- | DS996842_1_305 or DS996851_1_61 | -
rxn04945_c0: D-glucose:NADP+ 1-oxidoreductase | NADP + D-Glucose -> H+ + NADPH + Gluconolactone | cytosol | 1.1.1.119, 1.1.1.360 | - | -
rxn12197_c0: gluconolactonase | H2O [cytosol] + Gluconolactone [cytosol] -> H+ [extracellular space] + GLCN [cytosol] | several | 3.1.1.17 | - | -
rxn05571_c0: D-gluconate transport via proton symport, reversible | H+ [extracellular space] + GLCN [extracellular space] <-> H+ [cytosol] + GLCN [cytosol] | several | - | - | -
rxn05151_c0: ATP phosphohydrolase (polar-amino-acid-importing) | H2O [cytosol] + ATP [cytosol] + L-Lysine [extracellular space] -> Phosphate [cytosol] + H+ [cytosol] + ADP [cytosol] + L-Lysine [cytosol] | several | 3.6.3.21 | DS996843_1_9 or DS996846_1_104 or DS996846_1_83 or DS996851_1_53 | -
rxn05152_c0: ATP phosphohydrolase (polar-amino-acid-importing) | H2O [cytosol] + ATP [cytosol] + L-Aspartate [extracellular space] -> Phosphate [cytosol] + H+ [cytosol] + ADP [cytosol] + L-Aspartate [cytosol] | several | 3.6.3.21 | DS996843_1_9 or DS996846_1_104 or DS996846_1_83 or DS996851_1_53 | -
rxn05217_c0: Aspartate-H+ symport | L-Aspartate [extracellular space] + H+ [extracellular space] <-> H+ [cytosol] + L-Aspartate [cytosol] | several | - | DS996839_1_67 or DS996841_1_352 | -
rxn05153_c0: sulfate-transporting ATPase | H2O [cytosol] + ATP [cytosol] + Sulfate [extracellular space] -> Phosphate [cytosol] + H+ [cytosol] + ADP [cytosol] + Sulfate [cytosol] | several | 3.6.3.25 | - | -
rxn05651_c0: sulfate transport in via proton symport | Sulfate [extracellular space] + 2 H+ [extracellular space] <-> 2 H+ [cytosol] + Sulfate [cytosol] | several | 2.A.53.-.- | - | -
rxn12811_c0: sulfate transport via sodium symport | Sulfate [extracellular space] + 2 Na+ [extracellular space] <-> Sulfate [cytosol] + 2 Na+ [cytosol] | several | - | - | -
rxn05158_c0: ATP phosphohydrolase (glycerol-3-phosphate-importing) | H2O [cytosol] + ATP [cytosol] + Glycerol-3-phosphate [extracellular space] -> Phosphate [cytosol] + H+ [cytosol] + ADP [cytosol] + Glycerol-3-phosphate [cytosol] | several | 3.6.3.20, 7.6.2.j | DS996842_1_305 or DS996843_1_55 | -
rxn00621_c0: CTP:sn-glycerol-3-phosphate cytidylyltransferase | CTP + Glycerol-3-phosphate <-> PPi + CDPglycerol | cytosol | 2.7.7.39 | - | -
rxn09113_c0: Phosphatidylglycerol synthase (n-C18:0) | Glycerol-3-phosphate + CDP-1,2-dioctadecanoylglycerol -> CMP + Phosphatidylglycerophosphate dioctadecanoyl | cytosol | 2.7.8.5 | - | -
rxn09106_c0: phosphatidylglycerol phosphate phosphatase (n-C18:0) | H2O + Phosphatidylglycerophosphate dioctadecanoyl -> Phosphate + H+ + Phosphatidylglycerol dioctadecanoyl | cytosol | 3.1.3.27 | - | -
rxn10336_c0: stearoyl-cardiolipin synthase | 2 Phosphatidylglycerol dioctadecanoyl <-> Glycerol + Stearoylcardiolipin (B. subtilis) | cytosol | - | - | -
rxn10337_c0: isoheptadecanoyl-cardiolipin synthase | 2 Diisoheptadecanoylphosphatidylglycerol <-> Glycerol + Isoheptadecanoylcardiolipin (B. subtilis) | cytosol | - | - | -
rxn10338_c0: anteisoheptadecanoyl-cardiolipin synthase | 2 Dianteisoheptadecanoylphosphatidylglycerol <-> Glycerol + Anteisoheptadecanoylcardiolipin (B. subtilis) | cytosol | - | - | -
rxn00762_c0: glycerol:NAD+ 2-oxidoreductase | NAD + Glycerol <-> H+ + NADH + Glycerone | cytosol | 1.1.1.6 | - | -
rxn10204_c0: acyl-CoA:sn-glycerol-3-phosphate 1-O-acyltransferase | Glycerol-3-phosphate + strcoa -> CoA + 1-octadecanoyl-sn-glycerol 3-phosphate | cytosol | 2.3.1.15 | - | -
rxn10213_c0: stearoyl-1-acylglycerol-3-phosphate O-acyltransferase | H+ + strcoa + 1-octadecanoyl-sn-glycerol 3-phosphate -> CoA + 1,2-dioctadecanoyl-sn-glycerol 3-phosphate | cytosol | 2.3.1.51 | - | -
rxn08311_c0: CDP-diacylglycerol synthetase (n-C18:0) | CTP + 1,2-dioctadecanoyl-sn-glycerol 3-phosphate -> PPi + H+ + CDP-1,2-dioctadecanoylglycerol | cytosol | 2.7.7.41 | - | -
rxn09210_c0: Phosphatidylserine syntase (n-C18:0) | L-Serine + CDP-1,2-dioctadecanoylglycerol -> 2 H+ + CMP + phosphatidylserine dioctadecanoyl | cytosol | 2.7.8.8 | - | -
rxn09202_c0: Phosphatidylserine decarboxylase (n-C18:0) | 2 H+ + phosphatidylserine dioctadecanoyl -> CO2 + phosphatidylethanolamine dioctadecanoyl | cytosol | 4.1.1.65 | - | -
rxn09067_c0: Phosphatidate phosphatase (n-C18:0) | H2O + 1,2-dioctadecanoyl-sn-glycerol 3-phosphate -> Phosphate + H+ + 1,2-Diacyl-sn-glycerol dioctadecanoyl | cytosol | 3.1.3.4 | - | -
rxn10282_c0: stearoyl-UDP-glucosyltransferase (monoglucosyl) | UDP-glucose + 1,2-Diacyl-sn-glycerol dioctadecanoyl <-> UDP + Monoglucosyl-1,2 distearoylglycerol | cytosol | - | - | -
rxn10273_c0: stearoyl-UDP-glucosyltransferase (diglucosyl) | UDP-glucose + Monoglucosyl-1,2 distearoylglycerol <-> UDP + Diglucosyl-1,2 distearoylglycerol | cytosol | - | - | -
rxn10205_c0: isoheptadecanoyl-glycerol-3-phosphate O-acyltransferase | Glycerol-3-phosphate + fa11coa -> CoA + 1-isoheptadecanoyl-sn-glycerol 3-phosphate | cytosol | 2.3.1.15 | - | -
rxn10214_c0: isoheptadecanoyl-1-acylglycerol-3-phosphate O-acyltransferase | fa11coa + 1-isoheptadecanoyl-sn-glycerol 3-phosphate -> H+ + CoA + 1,2-diisoheptadecanoyl-sn-glycerol 3-phosphate | cytosol | 2.3.1.51 | - | -
rxn10220_c0: isoheptadecanoyl-phosphatidate cytidylyltransferase | CTP + 1,2-diisoheptadecanoyl-sn-glycerol 3-phosphate <-> PPi + H+ + CDP-1,2-diisoheptadecanoylglycerol | cytosol | 2.7.7.41 | - | -
rxn10226_c0: isoheptadecanoyl-CDPdiacylglycerol-serine O-phosphatidyltransferase | L-Serine + CDP-1,2-diisoheptadecanoylglycerol -> 2 H+ + CMP + Diisoheptadecanoylphosphatidylserine | cytosol | 2.7.8.8 | - | -
rxn10232_c0: isoheptadecanoyl-phosphatidylserine decarboxylase | 2 H+ + Diisoheptadecanoylphosphatidylserine <-> CO2 + Diisoheptadecanoylphosphatidylethanolamine | cytosol | 4.1.1.65 | - | -
rxn10259_c0: isoheptadecanoyl-CDPdiacylglycerol:sn-glycerol-3-phosphate 3-phosphatidyltransferase | Glycerol-3-phosphate + CDP-1,2-diisoheptadecanoylglycerol <-> CMP + Diisoheptadecanoylphosphatidylglycerophosphate | cytosol | 2.7.8.5 | - | -
rxn10265_c0: isoheptadecanoyl-Phosphatidylglycerophosphate phosphohydrolase | H2O + Diisoheptadecanoylphosphatidylglycerophosphate -> Phosphate + H+ + Diisoheptadecanoylphosphatidylglycerol | cytosol | 3.1.3.27 | - | -
rxn10238_c0: isoheptadecanoyl-phosphatidic acid phosphatase | H2O + 1,2-diisoheptadecanoyl-sn-glycerol 3-phosphate -> Phosphate + H+ + 1,2-Diisoheptadecanoyl-sn-glycerol | cytosol | 3.1.3.4 | - | -
rxn10283_c0: isoheptadecanoyl-UDP-glucosyltransferase (monoglucosyl) | UDP-glucose + 1,2-Diisoheptadecanoyl-sn-glycerol <-> UDP + Monoglucosyl-1,2 diisoheptadecanoylglycerol | cytosol | - | - | -
rxn10274_c0: isoheptadecanoyl-UDP-glucosyltransferase (diglucosyl) | UDP-glucose + Monoglucosyl-1,2 diisoheptadecanoylglycerol <-> UDP + Diglucosyl-1,2 diisoheptadecanoylglycerol | cytosol | - | - | -
rxn10206_c0: anteisoheptadecanoyl-glycerol-3-phosphate O-acyltransferase | Glycerol-3-phosphate + fa12coa -> CoA + 1-anteisoheptadecanoyl-sn-glycerol 3-phosphate | cytosol | 2.3.1.15 | - | -
rxn10215_c0: anteisoheptadecanoyl-1-acylglycerol-3-phosphate O-acyltransferase | fa12coa + 1-anteisoheptadecanoyl-sn-glycerol 3-phosphate -> H+ + CoA + 1,2-dianteisoheptadecanoyl-sn-glycerol 3-phosphate | cytosol | 2.3.1.51 | - | -
rxn10221_c0: anteisoheptadecanoyl-phosphatidate cytidylyltransferase | CTP + 1,2-dianteisoheptadecanoyl-sn-glycerol 3-phosphate <-> PPi + H+ + CDP-1,2-dianteisoheptadecanoylglycerol | cytosol | 2.7.7.41 | - | -
rxn10227_c0: anteisoheptadecanoyl-CDPdiacylglycerol-serine O-phosphatidyltransferase | L-Serine + CDP-1,2-dianteisoheptadecanoylglycerol -> 2 H+ + CMP + Dianteisoheptadecanoylphosphatidylserine | cytosol | 2.7.8.8 | - | -
rxn10233_c0: anteisoheptadecanoyl-phosphatidylserine decarboxylase | 2 H+ + Dianteisoheptadecanoylphosphatidylserine <-> CO2 + Dianteisoheptadecanoylphosphatidylethanolamine | cytosol | 4.1.1.65 | - | -
rxn10260_c0: anteisoheptadecanoyl-CDPdiacylglycerol:sn-glycerol-3-phosphate 3-phosphatidyltransferase | Glycerol-3-phosphate + CDP-1,2-dianteisoheptadecanoylglycerol <-> CMP + Dianteisoheptadecanoylphosphatidylglycerophosphate | cytosol | 2.7.8.5 | - | -
rxn10266_c0: anteisoheptadecanoyl-Phosphatidylglycerophosphate phosphohydrolase | H2O + Dianteisoheptadecanoylphosphatidylglycerophosphate -> Phosphate + H+ + Dianteisoheptadecanoylphosphatidylglycerol | cytosol | 3.1.3.27 | - | -
rxn10239_c0: anteisoheptadecanoyl-phosphatidic acid phosphatase | H2O + 1,2-dianteisoheptadecanoyl-sn-glycerol 3-phosphate -> Phosphate + H+ + 1,2-Dianteisoheptadecanoyl-sn-glycerol | cytosol | 3.1.3.4 | - | -
rxn10284_c0: anteisoheptadecanoyl-UDP-glucosyltransferase (monoglucosyl) | UDP-glucose + 1,2-Dianteisoheptadecanoyl-sn-glycerol <-> UDP + Monoglucosyl-1,2 dianteisoheptadecanoylglycerol | cytosol | - | - | -
rxn10275_c0: anteisoheptadecanoyl-UDP-glucosyltransferase (diglucosyl) | UDP-glucose + Monoglucosyl-1,2 dianteisoheptadecanoylglycerol <-> UDP + Diglucosyl-1,2 dianteisoheptadecanoylglycerol | cytosol | - | - | -
rxn00610_c0: sn-glycerol-3-phosphate phosphohydrolase | H2O + Glycerol-3-phosphate -> Phosphate + Glycerol | cytosol | 3.1.3.21 | - | -
rxn05161_c0: nonpolar-amino-acid-transporting ATPase | H2O [cytosol] + ATP [cytosol] + L-Leucine [extracellular space] -> Phosphate [cytosol] + H+ [cytosol] + ADP [cytosol] + L-Leucine [cytosol] | several | 3.6.3.22 | DS996841_1_601 or DS996841_1_602 or DS996841_1_604 | -
rxn05162_c0: D-galactose transport via ABC system | H2O [cytosol] + ATP [cytosol] + Galactose [extracellular space] -> Phosphate [cytosol] + H+ [cytosol] + ADP [cytosol] + Galactose [cytosol] | several | - | DS996842_1_305 or DS996851_1_61 or DS996851_1_62 | -
rxn00808_c0: ATP:D-galactose 1-phosphotransferase | ATP + Galactose -> H+ + ADP + D-Galactose 1-phosphate | cytosol | 2.7.1.6 | - | -
rxn05163_c0: putrescine transport via ABC system | H2O [cytosol] + ATP [cytosol] + Putrescine [extracellular space] -> Phosphate [cytosol] + H+ [cytosol] + ADP [cytosol] + Putrescine [cytosol] | several | 3.6.3.31 | DS996842_1_305 or DS996843_1_55 | -
rxn13085_c0: Spermidine synthase | S-Adenosyl-L-methionine + Putrescine -> CO2 + Spermidine + 5-Methylthioadenosine | cytosol | - | - | -
rxn05164_c0: ATP phosphohydrolase (polar-amino-acid-importing) | H2O [cytosol] + ATP [cytosol] + L-Histidine [extracellular space] -> Phosphate [cytosol] + H+ [cytosol] + ADP [cytosol] + L-Histidine [cytosol] | several | 3.6.3.21 | - | -
rxn05165_c0: nonpolar-amino-acid-transporting ATPase | H2O [cytosol] + ATP [cytosol] + L-Proline [extracellular space] -> Phosphate [cytosol] + H+ [cytosol] + ADP [cytosol] + L-Proline [cytosol] | several | 3.6.3.22 | - | -
rxn05167_c0: D-xylose transport via ABC system | H2O [cytosol] + ATP [cytosol] + Xylose [extracellular space] -> Phosphate [cytosol] + H+ [cytosol] + ADP [cytosol] + Xylose [cytosol] | several | - | DS996851_1_61 | -
rxn05168_c0: nonpolar-amino-acid-transporting ATPase | H2O [cytosol] + ATP [cytosol] + L-Valine [extracellular space] -> Phosphate [cytosol] + H+ [cytosol] + ADP [cytosol] + L-Valine [cytosol] | several | 3.6.3.22 | DS996841_1_604 or DS996843_1_9 or DS996846_1_104 or DS996846_1_83 or DS996851_1_53 | -
rxn05169_c0: ATP phosphohydrolase (polar-amino-acid-importing) | H2O [cytosol] + ATP [cytosol] + L-Threonine [extracellular space] -> Phosphate [cytosol] + H+ [cytosol] + ADP [cytosol] + L-Threonine [cytosol] | several | 3.6.3.21 | DS996841_1_603 or DS996841_1_604 or DS996841_1_605 or DS996843_1_9 or DS996846_1_104 or DS996846_1_83 or DS996851_1_53 | -
rxn00541_c0: L-threonine acetaldehyde-lyase (glycine-forming) | L-Threonine -> Glycine + Acetaldehyde | cytosol | 4.1.2.48, 4.1.2.5 | - | -
rxn05582_c0: glycine transport in/out via proton symport | Glycine [extracellular space] + H+ [extracellular space] <-> H+ [cytosol] + Glycine [cytosol] | several | 2.A.3.1.- | DS996842_1_199 | -
rxn08661_c0: glycine transport in via sodium symport (periplasm) | Glycine [extracellular space] + Na+ [extracellular space] <-> Glycine [cytosol] + Na+ [cytosol] | several | - | DS996842_1_199 | -
rxn45535_c0: sulfide-dependent adenosine diphosphate thiazole synthase | NAD + Glycine + H2S -> 3 H2O + H+ + Nicotinamide + 2-carboxylate-4-methyl-5-beta-(ethyl adenosine 5-diphosphate) thiazole | cytosol | 2.4.2.59 | - | -
rxn00938_c0: Nicotinamide amidohydrolase | H2O + Nicotinamide -> NH3 + Niacin | cytosol | 3.5.1.19 | - | -
rxn27030_c0: RXNQT-4301 | H2O + 2-carboxylate-4-methyl-5-beta-(ethyl adenosine 5-diphosphate) thiazole -> H+ + AMP + CO2 + 4-Methyl-5--2-phosphoethyl-thiazole | cytosol | - | - | -
rxn08032_c0: acetaldehyde transport via diffusion (extracellular to periplasm) | Acetaldehyde [cytosol] <-> Acetaldehyde [extracellular space] | several | - | - | -
rxn39252_c0: 5-deoxyribulose-1-phosphate aldolase | 5-deoxy-D-ribulose-1-phosphate-c0 <-> Acetaldehyde + Glycerone-phosphate | cytosol | - | - | -
rxn00787_c0: D-tagatose 1,6-bisphosphate D-glyceraldehyde-3-phosphate-lyase (glycerone-phosphate-forming) | D-Tagatose 1,6-biphosphate <-> Glycerone-phosphate + Glyceraldehyde3-phosphate | cytosol | 4.1.2.40 | - | -
rxn00785_c0: D-Fructose 6-phosphate:D-glyceraldehyde-3-phosphate glycolaldehyde transferase | D-fructose-6-phosphate + Glyceraldehyde3-phosphate <-> D-Erythrose4-phosphate + D-Xylulose5-phosphate | cytosol | 2.2.1.1 | - | -
rxn01116_c0: D-Ribulose-5-phosphate 3-epimerase | D-Ribulose5-phosphate <-> D-Xylulose5-phosphate | cytosol | 5.1.3.1 | - | -
rxn01333_c0: sedoheptulose-7-phosphate:D-glyceraldehyde-3-phosphate glyceronetransferase | Glyceraldehyde3-phosphate + Sedoheptulose7-phosphate <-> D-fructose-6-phosphate + D-Erythrose4-phosphate | cytosol | 2.2.1.2 | - | -
rxn03644_c0: D-arabino-hex-3-ulose-6-phosphate isomerase | D-arabino-6-Phospho-hex-3-ulose <-> D-fructose-6-phosphate | cytosol | 5.3.1.27 | - | -
rxn05144_c0: Pyridoxal 5-phosphate synthase | L-Glutamine + Glyceraldehyde3-phosphate + D-Ribulose5-phosphate -> 3 H2O + Phosphate + H+ + L-Glutamate + Pyridoxal phosphate | cytosol | 4.3.3.6 | - | -
rxn09306_c0: L-threonine  via sodium symport (periplasm) | L-Threonine [extracellular space] + Na+ [extracellular space] <-> L-Threonine [cytosol] + Na+ [cytosol] | several | - | - | -
rxn05175_c0: spermidine transport via ABC system | H2O [cytosol] + ATP [cytosol] + Spermidine [extracellular space] -> Phosphate [cytosol] + H+ [cytosol] + ADP [cytosol] + Spermidine [cytosol] | several | 3.6.3.31 | DS996842_1_305 or DS996843_1_55 | -
rxn05176_c0: thiosulfate transport via ABC system | H2O [cytosol] + ATP [cytosol] + H2S2O3 [extracellular space] -> Phosphate [cytosol] + H+ [cytosol] + ADP [cytosol] + H2S2O3 [cytosol] | several | 3.6.3.25, 7.3.2.d | - | -
rxn05177_c0: thiamine transport via ABC system | H2O [cytosol] + ATP [cytosol] + Thiamin [extracellular space] -> Phosphate [cytosol] + H+ [cytosol] + ADP [cytosol] + Thiamin [cytosol] | several | 7.6.2.p | - | -
rxn05179_c0: nonpolar-amino-acid-transporting ATPase | H2O [cytosol] + ATP [cytosol] + L-Isoleucine [extracellular space] -> Phosphate [cytosol] + H+ [cytosol] + ADP [cytosol] + L-Isoleucine [cytosol] | several | 3.6.3.22 | DS996841_1_601 or DS996841_1_602 or DS996841_1_604 | -
rxn05195_c0: ATP phosphohydrolase (ferric-ion-transporting) | H2O [cytosol] + ATP [cytosol] + fe3 [extracellular space] -> Phosphate [cytosol] + H+ [cytosol] + ADP [cytosol] + fe3 [cytosol] | several | 3.6.3.30, 7.2.2.e | DS996842_1_110 or DS996843_1_42 or DS996843_1_55 or DS996845_1_31 | -
rxn05197_c0: Uracil permease | H+ [extracellular space] + Uracil [extracellular space] <-> H+ [cytosol] + Uracil [cytosol] | several | 2.A.40.-.- | DS996841_1_537 | -
rxn12368_c0: transport of uracil [extraorganism-cytosol](secondary symport) | H+ [extracellular space] + Uracil [periplasm] <-> H+ [cytosol] + Uracil [cytosol] | several | - | DS996841_1_537 | -
rxn05198_c0: Transport of cytidine, extracellular | H+ [extracellular space] + Cytidine [extracellular space] <-> H+ [cytosol] + Cytidine [cytosol] | several | - | DS996851_1_61 | -
rxn10857_c0: cytidine transport in via sodium symport | Cytidine [extracellular space] + Na+ [extracellular space] <-> Cytidine [cytosol] + Na+ [cytosol] | several | - | DS996851_1_61 | -
rxn05207_c0: Na+/malate symporter | L-Malate [extracellular space] + 2 Na+ [extracellular space] <-> L-Malate [cytosol] + 2 Na+ [cytosol] | several | - | DS996841_1_156 or DS996841_1_25 | -
rxn05605_c0: Maltose permease MAL31 | 2 H+ [extracellular space] + L-Malate [extracellular space] <-> 2 H+ [cytosol] + L-Malate [cytosol] | several | 2.A.56.-.- | DS996841_1_156 or DS996841_1_25 | -
rxn12446_c0: transport of malate [extraorganism-cytosol](secondary symport) TDT family | H+ [extracellular space] + L-Malate [periplasm] <-> H+ [cytosol] + L-Malate [cytosol] | several | - | DS996841_1_156 or DS996841_1_25 | -
rxn05210_c0: phosphate Na+ symporter | Phosphate [extracellular space] + 2 Na+ [extracellular space] <-> Phosphate [cytosol] + 2 Na+ [cytosol] | several | - | - | -
rxn05215_c0: Alanine-Sodium symporter | Na+ [extracellular space] + L-Alanine [extracellular space] <-> L-Alanine [cytosol] + Na+ [cytosol] | several | - | DS996842_1_199 | -
rxn05496_c0: L-alanine transport in via proton symport | H+ [extracellular space] + L-Alanine [extracellular space] <-> H+ [cytosol] + L-Alanine [cytosol] | several | - | DS996842_1_199 | -
rxn05219_c0: nonpolar-amino-acid-transporting ATPase | H2O [cytosol] + ATP [cytosol] + L-Methionine [extracellular space] -> Phosphate [cytosol] + H+ [cytosol] + ADP [cytosol] + L-Methionine [cytosol] | several | 3.6.3.22 | DS996841_1_601 or DS996843_1_195 | -